One subsystem of Generic genome-scale metabolic model of Homo sapiens (QuantitativeBiology/ai-hackathon-humangem), a genome-scale metabolic model of Homo sapiens: 27 reactions and 19 genes.

reaction | equation | compartment | EC | gene rule | PMID
(R)-Mevalonate:NADP+ oxidoreductase (CoA acylating) | 2 H+ + HMG-CoA + 2 NADPH => (R)-mevalonate + CoA + 2 NADP+ | cytosol | 1.1.1.34 | HMGCR | 10698924, 11108725, 12454262, 3745272, 3883347
ATP:(R)-mevalonate 5-phosphotransferase | (R)-mevalonate + ATP => (R)-5-phosphomevalonate + ADP + H+ | cytosol | 2.7.1.36 | MVK | 1377680, 14730012, 11108725, 11111075, 12121718, 14730012, 17180682, 7904598
ATP:(R)-5-phosphomevalonate phosphotransferase | (R)-5-diphosphomevalonate + ADP <=> (R)-5-phosphomevalonate + ATP | cytosol | 2.7.4.2 | PMVK | 16519518, 14729858, 10191291, 11108725, 12121718, 14729858, 17180682, 8663599
isopentenyl-diphosphate Delta3-Delta2-isomerase | isopentenyl-pPP => dimethylallyl-PP | cytosol | 5.3.3.2 | IDI1 or IDI2 | 8806705, 11108725, 12121718, 17180682, 8806705
farnesyl-diphosphate:farnesyl-diphosphate farnesyltransferase | 2 farnesyl-PP => PPi + presqualene-PP | cytosol | 2.5.1.21 | FDFT1 | 10896663, 11108725, 1527001, 17180682, 7864626, 8509416
presqualene-diphosphate diphosphate-lyase (reducing, squalene-forming) | H+ + NADPH + presqualene-PP => NADP+ + PPi + squalene | cytosol | 2.5.1.21 | FDFT1 | 10896663, 10449533, 1527001, 7864626, 8509416
squalene,NADPH-hemoprotein:oxygen oxidoreductase (2,3-epoxidizing) | H+ + NADPH + O2 + squalene => H2O + NADP+ + squalene 2,3-oxide | cytosol | 1.14.14.17 | SQLE | 10666321, 10484604, 10666321, 11108725, 7946524, 8993542
(S)-2,3-Epoxysqualene mutase (cyclizing, lanosterol-forming) | squalene 2,3-oxide => lanosterol | cytosol | 5.4.99.7 | LSS | 8593458, 5918048, 10484604, 11108725, 7639730, 7946524, 8993542
cytochrome P450 (lanosterol) | H+ + lanosterol + NADPH + O2 => 4,4-dimethyl-14alpha-hydroxymethyl-5alpha-cholesta-8,24-dien-3beta-ol + H2O + NADP+ | cytosol | 1.14.14.154 | CYP51A1 | -
cytochrome P450 | 4,4-dimethyl-14alpha-hydroxymethyl-5alpha-cholesta-8,24-dien-3beta-ol + H+ + NADPH + O2 => 4,4-dimethyl-14alpha-formyl-5alpha-cholesta-8,24-dien-3beta-ol + 2 H2O + NADP+ | cytosol | 1.14.14.154 | CYP51A1 | -
cytochrome P450 | 4,4-dimethyl-14alpha-formyl-5alpha-cholesta-8,24-dien-3beta-ol + NADPH + O2 => 4,4-dimethyl-5alpha-cholesta-8,14,24-trien-3beta-ol + formate + H2O + NADP+ | cytosol | 1.14.14.154 | CYP51A1 | 11111101
4,4-dimethyl-5a-cholesta-8,24-dien-3b-ol:NADP+ D14-oxidoreductase | 4,4-dimethyl-5alpha-cholesta-8,14,24-trien-3beta-ol + H+ + NADPH => 14-demethyllanosterol + NADP+ | cytosol | 1.3.1.70 | LBR or TM7SF2 | 16784888, 11969204, 7946524
14-demethyllanosterol,ferrocytochrome-b5:oxygen oxidoreductase (hydroxylating) | 14-demethyllanosterol + H+ + NADPH + O2 => 4alpha-hydroxymethyl-4beta-methyl-5alpha-cholesta-8,24-dien-3beta-ol + H2O + NADP+ | cytosol | 1.14.18.9 | MSMO1 or FAXDC2 | -
4alpha-methylsterol monooxygenase | 4alpha-hydroxymethyl-4beta-methyl-5alpha-cholesta-8,24-dien-3beta-ol + H+ + NADPH + O2 => 4alpha-formyl-4beta-methyl-5alpha-cholesta-8,24-dien-3beta-ol + 2 H2O + NADP+ | cytosol | 1.14.18.9 | MSMO1 or FAXDC2 | -
4alpha-methylsterol monooxygenase | 4alpha-formyl-4beta-methyl-5alpha-cholesta-8,24-dien-3beta-ol + H+ + NADPH + O2 => 4alpha-carboxy-4beta-methyl-5alpha-cholesta-8,24-dien-3beta-ol + H2O + NADP+ | cytosol | 1.14.18.9 | MSMO1 or FAXDC2 | -
NAD(P) dependent steroid dehydrogenase-like | 4alpha-carboxy-4beta-methyl-5alpha-cholesta-8,24-dien-3beta-ol + NADP+ => 3-keto-4-methylzymosterol + CO2 + H+ + NADPH | cytosol | 1.1.1.170 | NSDHL | 10369263, 11969204, 12837764, 14506130, 7946524
4alpha-methylzymosterol:NADP+ 3-oxidoreductase | 3-keto-4-methylzymosterol + H+ + NADPH <=> 4alpha-methylzymosterol + NADP+ | cytosol | 1.1.1.270 | HSD17B7 | 11969204, 10544267, 12732193, 12829805
4alpha-methylsterol monooxygenase (4alpha-methylzymosterol) | 4alpha-methylzymosterol + H+ + NADPH + O2 => 4alpha-hydroxymethyl-5alpha-cholesta-8,24-dien-3beta-ol + H2O + NADP+ | cytosol | 1.14.18.9 | MSMO1 or FAXDC2 | -
4alpha-methylsterol monooxygenase | 4alpha-hydroxymethyl-5alpha-cholesta-8,24-dien-3beta-ol + H+ + NADPH + O2 => 4alpha-formyl-5alpha-cholesta-8,24-dien-3beta-ol + 2 H2O + NADP+ | cytosol | 1.14.18.9 | MSMO1 or FAXDC2 | -
4alpha-methylsterol monooxygenase | 4alpha-formyl-5alpha-cholesta-8,24-dien-3beta-ol + H+ + NADPH + O2 => 4alpha-carboxy-5alpha-cholesta-8,24-dien-3beta-ol + H2O + NADP+ | cytosol | 1.14.18.9 | MSMO1 or FAXDC2 | -
NAD(P) dependent steroid dehydrogenase-like | 4alpha-carboxy-5alpha-cholesta-8,24-dien-3beta-ol + NADP+ => CO2 + H+ + NADPH + 5alpha-cholesta-8,24-dien-3-one | cytosol | 1.1.1.170 | NSDHL | 14506130
hydroxysteroid 17-beta dehydrogenase (5alpha-cholesta-8,24-dien-3-one) | H+ + NADPH + 5alpha-cholesta-8,24-dien-3-one => NADP+ + zymosterol | cytosol | 1.1.1.270 | HSD17B7 | 11969204
delta8,24-Cholestadien-3beta-ol delta7-delta8-isomerase | zymosterol => 5alpha-cholesta-7,24-dien-3beta-ol | cytosol | 5.3.3.5 | EBP | 10391218, 10391219, 12133002, 2422166, 7946524
sterol-C5-desaturase (5alpha-cholesta-7,24-dien-3beta-ol) | 5alpha-cholesta-7,24-dien-3beta-ol + H+ + NADPH + O2 => 7-dehydrodesmosterol + 2 H2O + NADP+ | cytosol | 1.14.19.20 | SC5D | 12189593, 12812989, 11969204
7-dehydrocholesterol reductase (7-dehydrodesmosterol) | 7-dehydrodesmosterol + H+ + NADPH => desmosterol + NADP+ | cytosol | 1.3.1.21 | DHCR7 | 9465114, 15670717, 9465114, 11111101
cholesterol:NADP+ Delta24-oxidoreductase | desmosterol + H+ + NADPH => cholesterol + NADP+ | cytosol | 1.3.1.72 | DHCR24 | 11519011, 15670717, 7946524, 9465114
NAD(P) dependent steroid dehydrogenase-like | 4alpha-carboxy-4beta-methyl-5alpha-cholesta-8,24-dien-3beta-ol + NAD+ => 3-keto-4-methylzymosterol + CO2 + H+ + NADH | cytosol | 1.1.1.170 | NSDHL | 14506130, 10369263, 11969204, 12837764, 14506130, 7946524

Genes: HMGCR, MVK, PMVK, IDI1, IDI2, FDFT1, SQLE, LSS, CYP51A1, LBR, TM7SF2, MSMO1, FAXDC2, NSDHL, HSD17B7, EBP, SC5D, DHCR7, DHCR24

Subsystem: Cholesterol biosynthesis 1 (Bloch pathway)